A KEGG organism pathway
Organism: Afipia carboxidovorans OM5 (Mississippi) (Prokaryotes > Bacteria > Alphaproteobacteria > Afipia)
Projected from a reference pathway through KEGG orthologs, so not all of it need apply to this organism.

[Reactions]
Toluene => Benzyl alcohol. Benzyl alcohol + 2 Oxidized ferredoxin + H2O <=> Toluene + Oxygen + 2 Reduced ferredoxin + 2 H+ (R02550, EC 1.14.15.26, 1.14.13.-). Catalysed by toluene monooxygenase electron transfer component: OCAR_6789.
Toluene => 3-Cresol. Toluene + Oxygen + NADPH + H+ <=> 3-Cresol + NADP+ + H2O (R03562, EC 1.14.13.-). Catalysed by toluene monooxygenase electron transfer component: OCAR_6789.
Toluene => 4-Cresol. Toluene + NADH + H+ + Oxygen <=> 4-Cresol + NAD+ + H2O (R05666, EC 1.14.13.236). Catalysed by toluene monooxygenase electron transfer component: OCAR_6789.
3-Chloro-2-methyldienelactone => 3-Chloro-2-methylmaleylacetate. 3-Chloro-2-methyldienelactone + H2O <=> 3-Chloro-2-methylmaleylacetate (R09220, EC 3.1.1.45). Catalysed by carboxymethylenebutenolidase: OCAR_6994, OCAR_7059.
2-Chloro-5-methyl-cis-dienelactone => 2-Chloro-5-methylmaleylacetate. 2-Chloro-5-methyl-cis-dienelactone + H2O <=> 2-Chloro-5-methylmaleylacetate (R09222, EC 3.1.1.45). Catalysed by carboxymethylenebutenolidase: OCAR_6994, OCAR_7059.

Name of this pathway: Toluene degradation - Afipia carboxidovorans OM5 (Mississippi)
KEGG pathway oca00623
Class: Metabolism > Xenobiotics biodegradation and metabolism
